Pathway: 2-Oxocarboxylic acid metabolism - Intestinibaculum porci
KEGG pathway ebm01210
Organism: Intestinibaculum porci (Prokaryotes > Bacteria > other Bacillota > Intestinibaculum)
The steps and any description are KEGG's general ones. This genome's genes are matched to them by orthology.
Only part of this genome's gene assignments is listed here.
Class: Pathway map

Valine/isoleucine biosynthesis, pyruvate => valine / 2-oxobutanoate => isoleucine (module M00019, complete in this genome)
1) Pyruvate => (S)-2-Acetolactate. (S)-2-Acetolactate + CO2 <=> 2 Pyruvate (R00226, EC 2.2.1.6). Catalysed by acetolactate synthase I/II/III large subunit: ilvB (SG0102_05680); acetolactate synthase I/III small subunit: ilvH (SG0102_05620).
2) (S)-2-Acetolactate <=> 3-Hydroxy-3-methyl-2-oxobutanoic acid (R05071, EC 1.1.1.86). Catalysed by ketol-acid reductoisomerase: ilvC (SG0102_05630).
3) 3-Hydroxy-3-methyl-2-oxobutanoic acid => (R)-2,3-Dihydroxy-3-methylbutanoate. (R)-2,3-Dihydroxy-3-methylbutanoate + NADP+ <=> 3-Hydroxy-3-methyl-2-oxobutanoic acid + NADPH + H+ (R04440, EC 1.1.1.86). Catalysed by ketol-acid reductoisomerase: ilvC.
  Alternative to steps 2-3: (S)-2-Acetolactate => (R)-2,3-Dihydroxy-3-methylbutanoate. (R)-2,3-Dihydroxy-3-methylbutanoate + NADP+ <=> (S)-2-Acetolactate + NADPH + H+ (R04439, EC 1.1.1.86). Catalysed by ketol-acid reductoisomerase: ilvC.
4) (R)-2,3-Dihydroxy-3-methylbutanoate => 3-Methyl-2-oxobutanoic acid. (R)-2,3-Dihydroxy-3-methylbutanoate <=> 3-Methyl-2-oxobutanoic acid + H2O (R04441, EC 4.2.1.9). Catalysed by dihydroxy-acid dehydratase: ilvD (SG0102_05670).
5) 3-Methyl-2-oxobutanoic acid <=> L-Valine. L-Valine + 2-Oxoglutarate <=> 3-Methyl-2-oxobutanoic acid + L-Glutamate (R01214, EC 2.6.1.42). Catalysed by branched-chain amino acid aminotransferase: ilvK (SG0102_11040).
6) New starting compound: 2-Oxobutanoate => (S)-2-Aceto-2-hydroxybutanoate. Pyruvate + 2-Oxobutanoate <=> (S)-2-Aceto-2-hydroxybutanoate + CO2 (R08648, EC 2.2.1.6). Catalysed by acetolactate synthase I/II/III large subunit: ilvB; acetolactate synthase I/III small subunit: ilvH.
7) (S)-2-Aceto-2-hydroxybutanoate <=> (R)-3-Hydroxy-3-methyl-2-oxopentanoate (R05069, EC 1.1.1.86). Catalysed by ketol-acid reductoisomerase: ilvC.
8) (R)-3-Hydroxy-3-methyl-2-oxopentanoate => (R)-2,3-Dihydroxy-3-methylpentanoate. (R)-2,3-Dihydroxy-3-methylpentanoate + NADP+ <=> (R)-3-Hydroxy-3-methyl-2-oxopentanoate + NADPH + H+ (R05068, EC 1.1.1.86). Catalysed by ketol-acid reductoisomerase: ilvC.
9) (R)-2,3-Dihydroxy-3-methylpentanoate => (S)-3-Methyl-2-oxopentanoic acid. (R)-2,3-Dihydroxy-3-methylpentanoate <=> (S)-3-Methyl-2-oxopentanoic acid + H2O (R05070, EC 4.2.1.9). Catalysed by dihydroxy-acid dehydratase: ilvD.
10) (S)-3-Methyl-2-oxopentanoic acid <=> L-Isoleucine. L-Isoleucine + 2-Oxoglutarate <=> (S)-3-Methyl-2-oxopentanoic acid + L-Glutamate (R02199, EC 2.6.1.42). Catalysed by branched-chain amino acid aminotransferase: ilvK.

Citrate cycle, first carbon oxidation, oxaloacetate => 2-oxoglutarate (module M00010, complete in this genome)
1) Oxaloacetate + Acetyl-CoA => Citrate. Citrate + CoA <=> Acetyl-CoA + H2O + Oxaloacetate (R00351, EC 2.3.3.1). Catalysed by citrate synthase: SG0102_11000.
2) Citrate => Isocitrate. Citrate <=> cis-Aconitate + H2O (R01325, EC 4.2.1.3). Catalysed by aconitate hydratase: SG0102_04030. Then: Isocitrate <=> cis-Aconitate + H2O (R01900, EC 4.2.1.3). Catalysed by aconitate hydratase: SG0102_04030. Alternatively: Citrate <=> Isocitrate (R01324, EC 4.2.1.3). Catalysed by aconitate hydratase: SG0102_04030.
3) Isocitrate => 2-Oxoglutarate. Isocitrate + NADP+ <=> Oxalosuccinate + NADPH + H+ (R01899, EC 1.1.1.42). Catalysed by isocitrate dehydrogenase: SG0102_13350. Then: Oxalosuccinate <=> 2-Oxoglutarate + CO2 (R00268, EC 1.1.1.42). Catalysed by isocitrate dehydrogenase: SG0102_13350. Alternatively: Isocitrate + NADP+ <=> 2-Oxoglutarate + CO2 + NADPH + H+ (R00267, EC 1.1.1.42). Catalysed by isocitrate dehydrogenase: SG0102_13350.

Ornithine biosynthesis, glutamate => ornithine (module M00028, complete in this genome)
1) L-Glutamate => N-Acetyl-L-glutamate. Acetyl-CoA + L-Glutamate <=> CoA + N-Acetyl-L-glutamate (R00259, EC 2.3.1.1). Catalysed by glutamate N-acetyltransferase / amino-acid N-acetyltransferase: argJ (SG0102_01350); N-acetylglutamate synthase: SG0102_13290.
2) N-Acetyl-L-glutamate => N-Acetyl-L-glutamate 5-phosphate. ATP + N-Acetyl-L-glutamate <=> ADP + N-Acetyl-L-glutamate 5-phosphate (R02649, EC 2.7.2.8). Catalysed by acetylglutamate kinase: argB (SG0102_01360).
3) N-Acetyl-L-glutamate 5-phosphate => N-Acetyl-L-glutamate 5-semialdehyde. N-Acetyl-L-glutamate 5-semialdehyde + Orthophosphate + NADP+ <=> N-Acetyl-L-glutamate 5-phosphate + NADPH + H+ (R03443, EC 1.2.1.38). Catalysed by N-acetyl-gamma-glutamyl-phosphate reductase: argC (SG0102_01340).
4) N-Acetyl-L-glutamate 5-semialdehyde => N-Acetylornithine. N-Acetylornithine + 2-Oxoglutarate <=> N-Acetyl-L-glutamate 5-semialdehyde + L-Glutamate (R02283, EC 2.6.1.11). Catalysed by acetylornithine/N-succinyldiaminopimelate aminotransferase: argD (SG0102_25480).
5) N-Acetylornithine => L-Ornithine. N-Acetylornithine + L-Glutamate <=> L-Ornithine + N-Acetyl-L-glutamate (R02282, EC 2.3.1.35). Catalysed by glutamate N-acetyltransferase / amino-acid N-acetyltransferase: argJ.

Leucine biosynthesis, 2-oxoisovalerate => 2-oxoisocaproate (module M00432, complete in this genome)
1) 3-Methyl-2-oxobutanoic acid + Acetyl-CoA => alpha-Isopropylmalate. alpha-Isopropylmalate + CoA <=> Acetyl-CoA + 3-Methyl-2-oxobutanoic acid + H2O (R01213, EC 2.3.3.13). Catalysed by 2-isopropylmalate synthase: leuA (SG0102_05610).
2) alpha-Isopropylmalate => (2R,3S)-3-Isopropylmalate. alpha-Isopropylmalate <=> 2-Isopropylmaleate + H2O (R03968, EC 4.2.1.33). Catalysed by 3-isopropylmalate/(R)-2-methylmalate dehydratase large subunit: leuC (SG0102_05640); 3-isopropylmalate/(R)-2-methylmalate dehydratase small subunit: leuD (SG0102_05650). Then: (2R,3S)-3-Isopropylmalate <=> 2-Isopropylmaleate + H2O (R04001, EC 4.2.1.33). Catalysed by 3-isopropylmalate/(R)-2-methylmalate dehydratase large subunit: leuC; 3-isopropylmalate/(R)-2-methylmalate dehydratase small subunit: leuD.
3) (2R,3S)-3-Isopropylmalate => 4-Methyl-2-oxopentanoate. (2R,3S)-3-Isopropylmalate + NAD+ <=> (2S)-2-Isopropyl-3-oxosuccinate + NADH + H+ (R04426, EC 1.1.1.85). Catalysed by 3-isopropylmalate dehydrogenase: leuB (SG0102_05660). Then: 4-Methyl-2-oxopentanoate + CO2 <=> (2S)-2-Isopropyl-3-oxosuccinate (R01652). Non-enzymatic.

Isoleucine biosynthesis, pyruvate => 2-oxobutanoate (module M00535, partly present)
1) Pyruvate => (R)-2-Methylmalate. Reaction R07399.
2) (R)-2-Methylmalate => 2-Methylmaleate. (R)-2-Methylmalate <=> 2-Methylmaleate + H2O (R03896, EC 4.2.1.35). Catalysed by 3-isopropylmalate/(R)-2-methylmalate dehydratase large subunit: leuC; 3-isopropylmalate/(R)-2-methylmalate dehydratase small subunit: leuD.
3) 2-Methylmaleate => D-erythro-3-Methylmalate. 2-Methylmaleate + H2O <=> D-erythro-3-Methylmalate (R03898, EC 4.2.1.35). Catalysed by 3-isopropylmalate/(R)-2-methylmalate dehydratase large subunit: leuC; 3-isopropylmalate/(R)-2-methylmalate dehydratase small subunit: leuD.
4) D-erythro-3-Methylmalate => 2-Oxobutanoate. 2-Oxobutanoate + CO2 + NADH + H+ <=> D-erythro-3-Methylmalate + NAD+ (R00994, EC 1.1.1.85). Catalysed by 3-isopropylmalate dehydrogenase: leuB.

Further reactions
  L-Aspartate => 4-Phospho-L-aspartate. ATP + L-Aspartate <=> ADP + 4-Phospho-L-aspartate (R00480, EC 2.7.2.4). Catalysed by aspartate kinase: SG0102_20070.
  4-Phospho-L-aspartate => L-Aspartate 4-semialdehyde. L-Aspartate 4-semialdehyde + Orthophosphate + NADP+ <=> 4-Phospho-L-aspartate + NADPH + H+ (R02291, EC 1.2.1.11). Catalysed by aspartate-semialdehyde dehydrogenase: asd (SG0102_05000).
  2-Oxoadipate <=> L-2-Aminoadipate. L-2-Aminoadipate + 2-Oxoglutarate <=> 2-Oxoadipate + L-Glutamate (R01939, EC 2.6.1.39). Catalysed by 2-aminoadipate transaminase: SG0102_04050.
  Pyruvate => Acetyl-CoA. 2 Reduced ferredoxin + Acetyl-CoA + CO2 + 2 H+ <=> 2 Oxidized ferredoxin + Pyruvate + CoA (R01196, EC 1.2.7.1). Catalysed by pyruvate-ferredoxin/flavodoxin oxidoreductase: SG0102_20800.
  Pyruvate => Acetyl-CoA. Pyruvate + CoA + Oxidized flavodoxin <=> Acetyl-CoA + CO2 + Reduced flavodoxin (R10866, EC 1.2.8.1). Catalysed by pyruvate-ferredoxin/flavodoxin oxidoreductase: SG0102_20800.
  2-Oxobutanoate <=> (S)-2-Aminobutanoate. (S)-2-Aminobutanoate + 2-Oxoglutarate <=> 2-Oxobutanoate + L-Glutamate (R10991, EC 2.6.1.42). Catalysed by branched-chain amino acid aminotransferase: ilvK.
  alpha-Isopropylmalate => (2R,3S)-3-Isopropylmalate. (2R,3S)-3-Isopropylmalate <=> alpha-Isopropylmalate (R10170, EC 4.2.1.33). Catalysed by 3-isopropylmalate/(R)-2-methylmalate dehydratase large subunit: leuC; 3-isopropylmalate/(R)-2-methylmalate dehydratase small subunit: leuD.
  (2R,3S)-3-Isopropylmalate => 4-Methyl-2-oxopentanoate. (2R,3S)-3-Isopropylmalate + NAD+ <=> 4-Methyl-2-oxopentanoate + CO2 + NADH + H+ (R10052, EC 1.1.1.85). Catalysed by 3-isopropylmalate dehydrogenase: leuB.
  4-Methyl-2-oxopentanoate <=> L-Leucine. L-Leucine + 2-Oxoglutarate <=> 4-Methyl-2-oxopentanoate + L-Glutamate (R01090, EC 2.6.1.42). Catalysed by branched-chain amino acid aminotransferase: ilvK.
  L-Alanine <=> Pyruvate. L-Alanine + Glyoxylate <=> Pyruvate + Glycine (R00369, EC 2.6.1.-). Catalysed by 2-aminoadipate transaminase: SG0102_04050.
  2-(2'-Methylthio)ethylmalic acid <=> 3-(2'-Methylthio)ethylmalic acid (R08620, EC 4.2.1.170). Catalysed by 3-isopropylmalate/(R)-2-methylmalate dehydratase large subunit: leuC.
  Links 2-Oxo-5-methylthiopentanoic acid and Homomethionine. 2-Oxo-5-methylthiopentanoic acid + L-Amino acid <=> Homomethionine + 2-Oxo acid (R08622, EC 2.6.1.-). Catalysed by branched-chain amino acid aminotransferase: ilvK.
  2-(3'-Methylthio)propylmalic acid <=> 3-(3'-Methylthio)propylmalic acid (R08624, EC 4.2.1.170). Catalysed by 3-isopropylmalate/(R)-2-methylmalate dehydratase large subunit: leuC.
  Links 2-Oxo-6-methylthiohexanoic acid and Dihomomethionine. 2-Oxo-6-methylthiohexanoic acid + L-Amino acid <=> Dihomomethionine + 2-Oxo acid (R08626, EC 2.6.1.-). Catalysed by branched-chain amino acid aminotransferase: ilvK.
  2-(4'-Methylthio)butylmalic acid <=> 3-(4'-Methylthio)butylmalic acid (R08628, EC 4.2.1.170). Catalysed by 3-isopropylmalate/(R)-2-methylmalate dehydratase large subunit: leuC.
  2-(5'-Methylthio)pentylmalic acid <=> 3-(5'-Methylthio)pentylmalic acid (R08634, EC 4.2.1.170). Catalysed by 3-isopropylmalate/(R)-2-methylmalate dehydratase large subunit: leuC.
  2-(6'-Methylthio)hexylmalic acid <=> 3-(6'-Methylthio)hexylmalic acid (R08641, EC 4.2.1.170). Catalysed by 3-isopropylmalate/(R)-2-methylmalate dehydratase large subunit: leuC.
  2-(7'-Methylthio)heptylmalic acid <=> 3-(7'-Methylthio)heptylmalic acid (R08645, EC 4.2.1.170). Catalysed by 3-isopropylmalate/(R)-2-methylmalate dehydratase large subunit: leuC.

Modules complete in this genome
  Valine/isoleucine biosynthesis, pyruvate => valine / 2-oxobutanoate => isoleucine (M00019)
  Ornithine biosynthesis, glutamate => ornithine (M00028)
  Citrate cycle, first carbon oxidation, oxaloacetate => 2-oxoglutarate (M00010)
  Leucine biosynthesis, 2-oxoisovalerate => 2-oxoisocaproate (M00432)
  Pyruvate oxidation, pyruvate => acetyl-CoA (M00307)
